One subsystem of AGORA2 Citrobacter freundii ATCC 8090, a genome-scale metabolic model of Citrobacter freundii ATCC 8090, version 2.01: 9 reactions and 15 genes.

reaction | equation | compartment | EC | gene rule | PMID
Alanyl Aminopeptidase (Cys-Gly) | L-cysteinylglycine + H2O => L-cysteine + Glycine | cytosol | 3.4.11.1, 3.4.11.2, 3.4.11.23, 3.4.13.-, 3.4.13.18 | ((g.23271.CDS.1368)) or ((g.23271.CDS.2458)) or ((g.23271.CDS.2798)) or ((g.23271.CDS.803)) or ((g.23271.CDS.2549)) or ((g.23271.CDS.1209)) or ((g.23271.CDS.2444)) or ((g.23271.CDS.2673 or g.23271.CDS.3446 or g.23271.CDS.1209)) | -
Gamma-Glutamylcysteine Synthetase | ATP + L-cysteine + L-glutamate => ADP + gamma-L-Glutamyl-L-cysteine + H+ + phosphate | cytosol | 6.3.2.2 | g.23271.CDS.2658 | -
Glutathione Synthetase | ATP + gamma-L-Glutamyl-L-cysteine + Glycine => ADP + Reduced glutathione + H+ + phosphate | cytosol | 6.3.2.3 | g.23271.CDS.1276 | -
Glutathione Peroxidase | 2 Reduced glutathione + Hydrogen peroxide => Oxidized glutathione + 2 H2O | cytosol | 1.11.1.9 | ((g.23271.CDS.489)) or ((g.23271.CDS.489)) | -
glutathione disulfide reductase | 2 Reduced glutathione + NADP+ <=> Oxidized glutathione + H+ + NADPH | cytosol | 1.8.1.7 | g.23271.CDS.1547 | -
5-Oxoproline Amidohydrolase (ATP-Hydrolysing) (Ir) | 5-oxoprolinate + ATP + 2 H2O => ADP + L-glutamate + H+ + phosphate | cytosol | 3.5.2.9 | g.23271.CDS.1424 | -
(5-Glutamyl)-peptide:amino-acid 5-glutamyltransferase | L-3-Cyanoalanine + L-glutamate + H+ <=> gamma-Glutamyl-beta-cyanoalanine + H2O | cytosol | 2.3.2.2 | g.23271.CDS.1084 | -
(5-Glutamyl)-peptide:amino-acid 5-glutamyltransferase | L-3-Cyanoalanine + L-glutamate + 2 H+ => gamma-Glutamyl-3-aminopropiononitrile + CO2 + H2O | cytosol | 2.3.2.2 | g.23271.CDS.1084 | -
Gamma-glutamyltransferase | L-cysteinylglycine + L-glutamate => Reduced glutathione + H2O | cytosol | 2.3.2.2 | g.23271.CDS.1084 | -

Subsystem: Glutathione metabolism